One subsystem of Model Exported from COBRA Toolbox (Rimmi-K/chkn26), a genome-scale metabolic model of an organism or community that the file does not name: 4 reactions and 1 gene.
The model file names no subsystems; reactions are grouped by the subsystem or pathway that their identifiers have in BiGG, VMH, KEGG or MetaCyc, so a group may be only a fragment of its pathway.

1. pyridoxine 5'-phosphate oxidase, EC 1.4.3.5
   O2 + Pyridoxine 5-phosphate -> Hydrogen peroxide + Pyridoxal 5-phosphate  (cytosol)
   Genes: G_100857383

2. pyridoxamine 5'-phosphate oxidase, EC 1.4.3.5
   H2O + O2 + Pyridoxamine 5-phosphate -> Hydrogen peroxide + Ammonium + Pyridoxal 5-phosphate  (cytosol)
   Genes: G_100857383

3. Pyridoxamine:oxygen oxidoreductase (deaminating) Vitamin B6 metabolism EC:1.4.3.5
   H2O + O2 + Pyridoxamine <-> Hydrogen peroxide + Ammonium + Pyridoxal  (cytosol)
   Genes: G_100857383

4. Pyridoxine:oxygen oxidoreductase (deaminating) Vitamin B6 metabolism EC:1.1.3.12, EC 1.4.3.5
   O2 + Pyridoxine <-> Hydrogen peroxide + Pyridoxal  (cytosol)
   Genes: G_100857383

Subsystem: Vitamin B6 metabolism